Shewanella_baltica_A7_bc53_testmultiplegenomes (TheMEMOLab/SalmonMicrobialGenomeAtlas_SMGA): Others
Organism: Shewanella baltica
3 reactions and 3 genes.

1. NADPH protein-disulfide oxidoreductase (PRODTHLOX)
   NADP+ + Protein dithiol <=> H+ + NADPH + Protein disulfide  (cytosol)
   Genes: Shewanella_baltica_A7_bc53__testmultiplegenomes.RAST.CDS.4140

2. RE3351C
   5-Hydroxyisourate + H2O <=> (R)-Allantoin + CO2  (cytosol)

3. Peptide-methionine thioredoxin-disulfide S-oxidoreductase (TRDOXOX)
   H2O + Peptide-L-methionine + Oxidized thioredoxin <=> Peptide-L-methionine (R)-S-oxide + Reduced thioredoxin  (cytosol)
   Genes: Shewanella_baltica_A7_bc53__testmultiplegenomes.RAST.CDS.2846 or Shewanella_baltica_A7_bc53__testmultiplegenomes.RAST.CDS.2845

Genes: Shewanella_baltica_A7_bc53__testmultiplegenomes.RAST.CDS.4140, Shewanella_baltica_A7_bc53__testmultiplegenomes.RAST.CDS.2846, Shewanella_baltica_A7_bc53__testmultiplegenomes.RAST.CDS.2845